SRR22360838_bin.1 (ParkinsonLab/Chicken_microbiome): genome-scale metabolic model of an organism or community that the file does not name
File Dwaynesavagella_sp017889345_corn_gapFilled_adapted.xml in the GitHub repository ParkinsonLab/Chicken_microbiome.
SRR22360838_bin.1_corn_absorbed_2fibre_gapFilled-adapt

The model has 938 reactions, 916 metabolites and 157 genes. Metabolites by compartment: cytosol 782, extracellular space 129, periplasm 5.

Subsystems (reactions, genes):
- Reactions with no subsystem: 358, 29
- Exchange and demand reactions: 131, 0
- palmitate biosynthesis II (type II fatty acid synthase): 85, 3
- stearate biosynthesis II (bacteria and plants): 84, 3
- PWY-8279: 76, 3
- stearate biosynthesis IV: 70, 2
- octane oxidation: 58, 1
- anteiso-branched-chain fatty acid biosynthesis: 54, 3
- odd iso-branched-chain fatty acid biosynthesis: 54, 3
- even iso-branched-chain fatty acid biosynthesis: 54, 3
- palmitoleate biosynthesis I (from (5Z)-dodec-5-enoate): 51, 3
- fatty acid elongation -- saturated: 50, 2
- 8-amino-7-oxononanoate biosynthesis I: 46, 4
- mycolate biosynthesis: 46, 3
- (5Z)-dodecenoate biosynthesis I: 45, 2
- streptorubin B biosynthesis: 45, 2
- gondoate biosynthesis (anaerobic): 45, 2
- oleate biosynthesis IV (anaerobic): 45, 2
- (5Z)-dodecenoate biosynthesis II: 45, 2
- aromatic biogenic amine degradation (bacteria): 43, 3
- cis-vaccenate biosynthesis: 41, 3
- glycolysis III (from glucose): 38, 10
- glycolysis I (from glucose 6-phosphate): 38, 10
- glycolysis II (from fructose 6-phosphate): 34, 9
- oleate beta-oxidation: 33, 0
- long-chain fatty acid activation: 33, 0
- wax esters biosynthesis II: 33, 0
- long chain fatty acid ester synthesis (engineered): 33, 0
- fatty acid salvage: 33, 0
- palmitate biosynthesis I (type I fatty acid synthase): 32, 4
- 8-amino-7-oxononanoate biosynthesis IV: 28, 3
- ethanol degradation II: 26, 1
- methylglyoxal degradation III: 26, 1
- hypotaurine degradation: 25, 1
- limonene degradation IV (anaerobic): 25, 1
- 1,3-propanediol biosynthesis (engineered): 25, 5
- heterolactic fermentation: 20, 8
- formaldehyde assimilation II (assimilatory RuMP Cycle): 20, 3
- guanine and guanosine salvage II: 19, 3
- Bifidobacterium shunt: 18, 7
- BIFIDOSHUNT2: 18, 7
- phenylethylamine degradation I: 18, 2
- L-tryptophan degradation VI (via tryptamine): 18, 2
- TYR-DEG-4HPAC: 18, 2
- PEPTIDOGLYCANSYN-PWY2: 14, 9
- gluconeogenesis I: 14, 7
- PWY-8427: 13, 0
- muropeptide degradation: 12, 2
- Entner-Doudoroff pathway III (semi-phosphorylative): 11, 3
- mandelate degradation I: 11, 1
- adenine and adenosine salvage III: 10, 3
- adenine salvage: 10, 3
- guanine and guanosine salvage: 10, 3
- UDP-N-acetylmuramoyl-pentapeptide biosynthesis II (lysine-containing): 10, 7
- UDP-N-acetylmuramoyl-pentapeptide biosynthesis I (meso-diaminopimelate containing): 10, 7
- sucrose degradation II (sucrose synthase): 10, 4
- 4-oxopentanoate degradation: 10, 1
- UDP-N-acetyl-D-glucosamine biosynthesis I: 9, 4
- L-lysine biosynthesis II: 9, 7
- sucrose degradation IV (sucrose phosphorylase): 9, 3
- starch biosynthesis: 9, 3
- polyhydroxybutanoate biosynthesis: 9, 1
- ethylmalonyl-CoA pathway: 9, 1
- (R)- and (S)-3-hydroxybutanoate biosynthesis (engineered): 9, 1
- PWY-8425: 9, 1
- di-trans,poly-cis-undecaprenyl phosphate biosynthesis: 9, 2
- peptidoglycan recycling I: 8, 4
- UDP-N-acetylmuramoyl-pentapeptide biosynthesis III (meso-diaminopimelate containing): 8, 5
- m-cresol degradation: 8, 1
- 2,5-xylenol and 3,5-xylenol degradation: 8, 1
- fatty acid biosynthesis initiation I: 8, 2
- adenine and adenosine salvage I: 7, 3
- L-aspartate degradation I: 7, 1
- L-aspartate biosynthesis: 7, 1
- L-glutamate degradation II: 7, 1
- sulfolactate degradation III: 7, 1
- (R)-cysteate degradation: 7, 1
- TCA cycle VIII (Chlamydia): 7, 1
- L-lysine biosynthesis I: 7, 5
- L-lysine biosynthesis VI: 7, 5
- glucosylglycerol biosynthesis: 7, 3
- Calvin-Benson-Bassham cycle: 7, 4
- methylerythritol phosphate pathway I: 7, 4
- methylerythritol phosphate pathway II: 7, 4
- tRNA charging: 7, 7
- NAD phosphorylation and transhydrogenation: 6, 1
- PWY-8148: 6, 1
- NAD phosphorylation and dephosphorylation: 6, 1
- adenine and adenosine salvage II: 6, 3
- UDP-alpha-D-glucose biosynthesis I: 6, 3
- L-lysine biosynthesis III: 6, 4
- L-tryptophan degradation V (side chain pathway): 6, 1
- pentose phosphate pathway (non-oxidative branch) II: 6, 2
- GDP-mannose biosynthesis: 6, 3
- dTDP-L-rhamnose biosynthesis: 6, 3
- purine ribonucleosides degradation: 6, 3
- lactose degradation III: 6, 1
- LNT-DEGRADATION: 6, 1
- 1,3-dimethylbenzene degradation to 3-methylbenzoate: 6, 1
- 1,4-dimethylbenzene degradation to 4-methylbenzoate: 6, 1
- 3-chlorotoluene degradation II: 6, 1
- D-phenylglycine degradation: 6, 1
- toluene degradation to benzoate: 6, 1
- pyrimidine deoxyribonucleosides degradation: 6, 1
- acyl-[acyl-carrier protein] thioesterase pathway: 6, 1
- palmitoleate biosynthesis II (plants and bacteria): 6, 1
- bacterial bioluminescence: 6, 1
- mycobacterial sulfolipid biosynthesis: 6, 1
- UTP and CTP de novo biosynthesis: 5, 3
- glucose and glucose-1-phosphate degradation: 5, 2
- glycogen degradation I: 5, 2
- glycogen biosynthesis I (from ADP-D-Glucose): 5, 2
- GDP-glucose biosynthesis: 5, 2
- streptomycin biosynthesis: 5, 2
- glycogen degradation II: 5, 2
- D-galactose degradation I (Leloir pathway): 5, 2
- glycogen biosynthesis III (from alpha-maltose 1-phosphate): 5, 2
- CDP-6-deoxy-D-gulose biosynthesis: 5, 2
- pyrimidine ribonucleosides salvage III: 5, 2
- inosine 5'-phosphate degradation: 5, 2
- xanthine and xanthosine salvage: 5, 3
- peptidoglycan maturation (meso-diaminopimelate containing): 5, 1
- (aminomethyl)phosphonate degradation: 4, 2
- glyphosate degradation III: 4, 2
- purine nucleobases degradation II (anaerobic): 4, 3
- guanosine ribonucleotides de novo biosynthesis: 4, 2
- pyruvate fermentation to butanol I: 4, 1
- ethylene glycol biosynthesis (engineered): 4, 1
- erythritol biosynthesis I: 4, 1
- N-acetylglucosamine degradation I: 4, 2
- chitin derivatives degradation: 4, 2
- sucrose degradation III (sucrose invertase): 4, 1
- 1,5-anhydrofructose degradation: 4, 1
- sucrose biosynthesis III: 4, 1
- formaldehyde oxidation I: 4, 1
- sedoheptulose bisphosphate bypass: 4, 1
- N10-formyl-tetrahydrofolate biosynthesis: 4, 2
- N-acetyl-D-galactosamine degradation: 4, 4
- D-galactosamine and N-acetyl-D-galactosamine degradation: 4, 4
- L-threonine degradation III (to methylglyoxal): 4, 2
- superoxide radicals degradation: 3, 1
- PWY2: 3, 1
- S-adenosyl-L-methionine salvage I: 3, 4
- PWY-6151-GS: 3, 4
- acetylene degradation: 3, 2
- ethanolamine utilization: 3, 2
- L-asparagine biosynthesis I: 3, 1
- UMP biosynthesis I: 3, 2
- UMP biosynthesis II: 3, 2
- UMP biosynthesis III: 3, 2
- reductive glycine pathway of autotrophic CO2 fixation: 3, 2
- ppGpp biosynthesis: 3, 3
- dipicolinate biosynthesis: 3, 2
- formaldehyde assimilation I (serine pathway): 3, 2
- L-phenylalanine degradation II (anaerobic): 3, 1
- L-phenylalanine biosynthesis I: 3, 1
- L-phenylalanine degradation VI (Stickland reaction): 3, 1
- CMP-legionaminate biosynthesis I: 3, 2
- (S)-propane-1,2-diol degradation: 3, 2
- 2'-deoxy-alpha-D-ribose 1-phosphate degradation: 3, 2
- adenosine ribonucleotides de novo biosynthesis: 3, 2
- spermidine biosynthesis I: 3, 1
- guanosine nucleotides degradation III: 3, 1
- adenine and adenosine salvage V: 3, 1
- salinosporamide A biosynthesis: 3, 1
- fluoroacetate and fluorothreonine biosynthesis: 3, 1
- purine deoxyribonucleosides degradation I: 3, 1
- PWY-8440: 3, 1
- adenosine nucleotides degradation II: 3, 1
- biotin biosynthesis from 8-amino-7-oxononanoate I: 3, 2
- L-selenocysteine biosynthesis I (bacteria): 3, 3
- thiazole component of thiamine diphosphate biosynthesis II: 3, 3
- thiazole component of thiamine diphosphate biosynthesis I: 3, 3
- THIAZOLE-SYN-GS1: 3, 3
- thioredoxin pathway: 3, 1
- L-methionine degradation I (to L-homocysteine): 2, 1
- S-adenosyl-L-methionine cycle II: 2, 1
- S-adenosyl-L-methionine biosynthesis: 2, 1
- L-lysine fermentation to acetate and butanoate: 2, 2
- gallate degradation III (anaerobic): 2, 2
- acetate and ATP formation from acetyl-CoA I: 2, 2
- pyruvate fermentation to acetate II: 2, 2
- (S)-lactate fermentation to propanoate, acetate and hydrogen: 2, 2
- lactate fermentation to acetate, CO2 and hydrogen (Desulfovibrionales): 2, 2
- purine nucleobases degradation I (anaerobic): 2, 2
- L-threonine degradation II: 2, 2
- L-homoserine biosynthesis: 2, 1
- ectoine biosynthesis: 2, 1
- spermidine biosynthesis II: 2, 1
- norspermidine biosynthesis: 2, 1
- grixazone biosynthesis: 2, 1
- L-methionine biosynthesis IV: 2, 1
- platensimycin biosynthesis: 2, 1
- cremeomycin biosynthesis: 2, 1
- PWY-6559-2: 2, 1
- THRBIOSYN-GS: 2, 1
- CMP phosphorylation: 2, 2
- UTP and CTP dephosphorylation II: 2, 1
- UTP and CTP dephosphorylation I: 2, 1
- L-tyrosine degradation II: 2, 1
- 4-hydroxyphenylpyruvate biosynthesis: 2, 1
- L-tyrosine degradation IV (to 4-methylphenol): 2, 1
- L-tyrosine degradation V (Stickland reaction): 2, 1
- indole-3-acetate biosynthesis VI (bacteria): 2, 1
- L-tryptophan degradation IV (via indole-3-lactate): 2, 1
- L-tyrosine degradation I: 2, 1
- L-tyrosine biosynthesis I: 2, 1
- PWY-8017-2: 2, 1
- CDP-diacylglycerol biosynthesis II: 2, 1
- CDP-diacylglycerol biosynthesis I: 2, 1
- CDP-diacylglycerol biosynthesis III: 2, 1
- PWY3: 2, 2
- putrescine degradation I: 2, 1
- L-lysine degradation I: 2, 1
- putrescine degradation IV: 2, 1
- putrescine degradation V: 2, 1
- L-lysine degradation X: 2, 1
- beta-alanine degradation II: 2, 1
- beta-alanine biosynthesis II: 2, 1
- L-threonine degradation I: 2, 2
- PRPP biosynthesis: 2, 1
- pyrimidine ribonucleosides salvage II: 2, 1
- inosine-5'-phosphate biosynthesis I: 2, 1
- IMPSYN-HIGH-HCO3: 2, 1
- Dummy subsystem: 2, 1
- reductive acetyl coenzyme A pathway I (homoacetogenic bacteria): 2, 1
- formate assimilation into 5,10-methylenetetrahydrofolate: 2, 1
- folate transformations I: 2, 1
- formaldehyde oxidation VII (THF pathway): 2, 1
- LWP-GS: 2, 1
- 4-hydroxymandelate degradation: 2, 1
- 4-nitrotoluene degradation I: 2, 1
- p-cymene degradation to p-cumate: 2, 1
- (-)-dehydrodiconiferyl alcohol degradation: 2, 1
- chorismate biosynthesis from 3-dehydroquinate: 2, 2
- NAD salvage pathway I (PNC VI cycle): 2, 1
- pyridoxal 5'-phosphate biosynthesis I: 2, 2
- pyrimidine deoxyribonucleotides de novo biosynthesis I: 2, 1
- pyrimidine deoxyribonucleotides de novo biosynthesis II: 2, 1
- pyrimidine deoxyribonucleosides salvage: 2, 1
- pyrimidine deoxyribonucleotides biosynthesis from CTP: 2, 1
- 1,2-propanediol biosynthesis from lactate (engineered): 2, 1
- biotin biosynthesis from 8-amino-7-oxononanoate II: 2, 1
- biotin biosynthesis from 8-amino-7-oxononanoate III: 2, 1
- arsenate detoxification I: 2, 3
- L-alanine biosynthesis III: 2, 2
- molybdopterin biosynthesis: 2, 2
- [2Fe-2S] iron-sulfur cluster biosynthesis: 2, 2
- tRNA-uridine 2-thiolation and selenation (bacteria): 2, 2
- bis(guanylyl molybdopterin) cofactor sulfurylation: 2, 2
- cytidylyl molybdenum cofactor sulfurylation: 2, 2
- sulfoacetaldehyde degradation I: 1, 1
- sulfolactate degradation II: 1, 1
- ammonia assimilation cycle III: 1, 1
- L-arginine biosynthesis II (acetyl cycle): 1, 1
- L-glutamine degradation I: 1, 1
- L-glutamate biosynthesis I: 1, 1
- L-asparagine biosynthesis III (tRNA-dependent): 1, 1
- L-arginine biosynthesis III (via N-acetyl-L-citrulline): 1, 1
- glutaminyl-tRNAgln biosynthesis via transamidation: 1, 1
- L-arginine biosynthesis IV (archaebacteria): 1, 1
- trans-4-hydroxy-L-proline degradation II: 1, 1
- L-arabinose degradation III: 1, 1
- D-galacturonate degradation II: 1, 1
- D-galactarate degradation II: 1, 1
- D-glucarate degradation II: 1, 1
- D-glucuronate degradation II: 1, 1
- L-lyxonate degradation: 1, 1
- D-xylose degradation V: 1, 1
- type I lipoteichoic acid biosynthesis (S. aureus): 1, 1
- glycine degradation (Stickland reaction): 1, 1
- glycine biosynthesis III: 1, 1
- L-asparagine biosynthesis II: 1, 1
- mycolyl-arabinogalactan-peptidoglycan complex biosynthesis: 1, 2
- L-arginine degradation I (arginase pathway): 1, 1
- L-arginine degradation VII (arginase 3 pathway): 1, 1
- L-arginine degradation VI (arginase 2 pathway): 1, 1
- putrescine biosynthesis III: 1, 1
- urea cycle: 1, 1
- L-arginine degradation X (arginine monooxygenase pathway): 1, 1
- L-arginine degradation IV (arginine decarboxylase/agmatine deiminase pathway): 1, 1
- arginine dependent acid resistance: 1, 1
- L-arginine degradation III (arginine decarboxylase/agmatinase pathway): 1, 1
- putrescine biosynthesis I: 1, 1
- putrescine biosynthesis II: 1, 1
- spermidine biosynthesis III: 1, 1
- L-homophenylalanine biosynthesis: 1, 1
- L-alanine degradation II (to D-lactate): 1, 1
- vancomycin resistance I: 1, 1
- PWY-8274: 1, 1
- L-cysteine degradation III: 1, 1
- pyrimidine nucleobases salvage I: 1, 1
- ethanol degradation I: 1, 0
- L-valine degradation II: 1, 0
- pyruvate fermentation to ethanol I: 1, 0
- pyruvate fermentation to ethanol II: 1, 0
- pyruvate fermentation to ethanol III: 1, 0
- 3-methylbutanol biosynthesis (engineered): 1, 0
- pyruvate fermentation to isobutanol (engineered): 1, 0
- butanol and isobutanol biosynthesis (engineered): 1, 0
- S-methyl-5'-thioadenosine degradation IV: 1, 3
- autoinducer AI-2 biosynthesis I: 1, 3
- autoinducer AI-2 biosynthesis II (Vibrio): 1, 3
- S-methyl-5'-thioadenosine degradation I: 1, 3
- 5'-deoxyadenosine degradation II: 1, 3
- photorespiration II: 1, 1
- myo-inositol degradation I: 1, 1
- tetrahydrofolate salvage from 5,10-methenyltetrahydrofolate: 1, 1
- taurine degradation III: 1, 1
- L-tyrosine biosynthesis II: 1, 1
- L-phenylalanine biosynthesis II: 1, 1
- L-tyrosine biosynthesis III: 1, 1
- beta-(1,4)-mannan degradation: 1, 1
- beta-1,4-D-mannosyl-N-acetyl-D-glucosamine degradation: 1, 1
- 3-dehydroquinate biosynthesis I: 1, 1
- purine deoxyribonucleosides salvage: 1, 1
- dTDP-D-forosamine biosynthesis: 1, 1
- dTDP-D-desosamine biosynthesis: 1, 1
- dTDP-3-acetamido-alpha-D-fucose biosynthesis: 1, 1
- dTDP-D-olivose, dTDP-D-oliose and dTDP-D-mycarose biosynthesis: 1, 1
- dTDP-L-olivose biosynthesis: 1, 1
- dTDP-L-mycarose biosynthesis: 1, 1
- dTDP-L-megosamine biosynthesis: 1, 1
- dTDP-4-O-demethyl-beta-L-noviose biosynthesis: 1, 1
- dTDP-D-beta-fucofuranose biosynthesis: 1, 1
- dTDP-N-acetylthomosamine biosynthesis: 1, 1
- dTDP-N-acetylviosamine biosynthesis: 1, 1
- dTDP-3-acetamido-3,6-dideoxy-alpha-D-glucose biosynthesis: 1, 1
- dTDP-6-deoxy-alpha-D-allose biosynthesis: 1, 1
- dTDP-alpha-D-mycaminose biosynthesis: 1, 1
- dTDP-beta-L-4-epi-vancosamine biosynthesis: 1, 1
- dTDP-beta-L-digitoxose biosynthesis: 1, 1
- dTDP-D-ravidosamine and dTDP-4-acetyl-D-ravidosamine biosynthesis: 1, 1
- dTDP-L-daunosamine biosynthesis: 1, 1
- dTDP-sibirosamine biosynthesis: 1, 1
- spermine biosynthesis: 1, 1
- creatinine degradation II: 1, 1
- 8-amino-7-oxononanoate biosynthesis III: 1, 2
- 8-amino-7-oxononanoate biosynthesis II: 1, 2
- galactitol degradation: 1, 2
- lactose and galactose degradation I: 1, 2
- fructose degradation: 1, 2
- PYR-TO-BUT-NADPH: 1, 1
- PI-ABC-TRANS: 1, 2
- molybdenum cofactor biosynthesis: 1, 1
- arsenate detoxification III (mycothiol): 1, 1
- arsenate detoxification II: 1, 1
- roxarsone degradation I: 1, 1
- mycobactin biosynthesis: 1, 1
- mupirocin biosynthesis: 1, 1
- bryostatin biosynthesis: 1, 1
- pederin biosynthesis: 1, 1
- PWY-8438: 1, 1
- pyrimidine deoxyribonucleotide phosphorylation: 1, 1
- trans-lycopene biosynthesis II (oxygenic phototrophs and green sulfur bacteria): 1, 4
- mono-trans, poly-cis decaprenyl phosphate biosynthesis: 1, 1

Biomass reaction Bacterial Gram-positive biomass reaction: 36.5026 H2O + 41.3099 ATP + 0.00516549 NAD + 0.00516549 NADP + 0.131709 L-Methionine + 0.00516549 S-Adenosyl-L-methionine + 0.00516549 CoA + 0.302882 L-Glutamine + 0.302882 L-Glutamate + 0.0434226 UTP + 0.172125 L-Aspartate + 0.31049 L-Alanine + 0.475007 Glycine + 0.0652348 GTP + 0.375631 L-Lysine + 0.172125 L-Asparagine + 0.224428 L-Arginine + 0.0401911 CTP + 0.0632392 L-Tryptophan + 0.204458 L-Phenylalanine + 0.128856 L-Tyrosine + 0.0660921 L-Cysteine + 0.0142772 dATP + 0.0950965 L-Histidine + 0.00516549 10-Formyltetrahydrofolate + 0.02779 dGTP + 0.00516549 Putrescine + 0.00516549 Spermidine + 0.00189231 Bactoprenyl diphosphate + 0.00516549 Heme + 0.00729432 Mn2+ + 0.00729432 Zn2+ + 0.186865 L-Proline + 0.00729432 Co2+ + 0.357087 L-Valine + 0.21682 L-Threonine + 0.00729432 fe3 + 0.00516549 ACP + 0.00729432 Ca2+ + 0.00729432 Cu2+ + 0.00729432 Fe2+ + 0.00516549 GSH + 0.25153 L-Serine + 0.00729432 Cl- + 0.00729432 K+ + 0.00729432 Mg + 0.02779 dCTP + 0.0142772 TTP + 0.00516549 Tetrahydrofolate + 0.403209 L-Leucine + 0.313819 L-Isoleucine + 0.00729432 Sulfate + 0.00516549 FAD + 0.00516549 TPP + 0.00516549 5-Methyltetrahydrofolate + 0.00516549 Pyridoxal phosphate + 0.00516549 Riboflavin + 0.00516549 Calomide + 0.00516549 Siroheme + 0.00868944 Phosphatidylglycerol dioctadecanoyl + 0.00868944 Stearoylcardiolipin (B. subtilis) + 0.00868944 Diisoheptadecanoylphosphatidylglycerol + 0.00868944 Isoheptadecanoylcardiolipin (B. subtilis) + 0.00868944 Dianteisoheptadecanoylphosphatidylglycerol + 0.00868944 Anteisoheptadecanoylcardiolipin (B. subtilis) + 0.00868944 phosphatidylethanolamine dioctadecanoyl + 0.00868944 Dianteisoheptadecanoylphosphatidylethanolamine + 0.00868944 Diisoheptadecanoylphosphatidylethanolamine + 0.00189231 tcam + 0.00189231 Peptidoglycan polymer (n subunits) + 0.00189231 glycerol teichoic acid (n=45), linked, unsubstituted + 0.00189231 glycerol teichoic acid (n=45), linked, D-ala substituted + 0.00189231 glycerol teichoic acid (n=45), linked, glucose substituted + 0.00189231 Stearoyllipoteichoic acid (n=24), linked, unsubstituted + 0.00189231 Isoheptadecanoyllipoteichoic acid (n=24), linked, unsubstituted + 0.00189231 Anteisoheptadecanoyllipoteichoic acid (n=24), linked, unsubstituted + 0.00189231 Stearoyllipoteichoic acid (n=24), linked, glucose substituted + 0.00189231 Isoheptadecanoyllipoteichoic acid (n=24), linked, glucose substituted + 0.00189231 Anteisoheptadecanoyllipoteichoic acid (n=24), linked, glucose substituted + 0.00189231 Stearoyllipoteichoic acid (n=24), linked, N-acetyl-D-glucosamine + 0.00189231 Isoheptadecanoyllipoteichoic acid (n=24), linked, N-acetyl-D-glucosamine + 0.00189231 Anteisoheptadecanoyllipoteichoic acid (n=24), linked, N-acetyl-D-glucosamine + 0.00189231 Stearoyllipoteichoic acid (n=24), linked, D-alanine substituted + 0.00189231 Isoheptadecanoyllipoteichoic acid (n=24), linked, D-alanine substituted + 0.00189231 Anteisoheptadecanoyllipoteichoic acid (n=24), linked, D-alanine substituted => 41.257 ADP + 41.257 H+ + 41.2497 Phosphate + 0.285898 PPi + 0.00516549 apo-ACP + 0.00516549 Dimethylbenzimidazole + 0.00516549 Cobinamide + 0.00756924 Peptidoglycan polymer (n-1 subunits) + Biomass